IAI1 (PaulineGHG/aucomana): L-lyxose degradation
Organism: an organism or community that the file does not name
3 reactions and 6 genes.

1. L-xylulose kinase (LYXK-RXN)
   L-xylulose + ATP => H+ + L-xylulose 5-phosphate + ADP  (cytosol)
   Genes: ECIAI1_3747

2. L-xylulose 5-phosphate 3-epimerase (LXULRU5P-RXN)
   L-xylulose 5-phosphate => L-ribulose 5-phosphate  (cytosol)
   Genes: (ECIAI1_4430) or (ECIAI1_3749)

3. L-ribulose 5-phosphate 4-epimerase (RIBULPEPIM-RXN)
   L-ribulose 5-phosphate <=> D-xylulose 5-phosphate  (cytosol)
   Genes: (ECIAI1_4431) or (ECIAI1_0061) or (ECIAI1_3750)

Genes: ECIAI1_4430, ECIAI1_3749, ECIAI1_3747, ECIAI1_4431, ECIAI1_0061, ECIAI1_3750